One subsystem of Lreu_merged (Lactobacillus_reuteri_MM41A_GEM), a genome-scale metabolic model of Limosilactobacillus reuteri: 13 reactions and 14 genes.
The model file names no subsystems; reactions are grouped by the subsystem or pathway that their identifiers have in BiGG, VMH, KEGG or MetaCyc, so a group may be only a fragment of its pathway.

- L-Alanine [extracellular space] + H+ [extracellular space] → L-Alanine [cytosol] + H+ [cytosol]. L alanine reversible transport via proton symport, encoded by MBLCLPDI_00106 or LLMG_RS01930_missing.
- Glycerol [extracellular space] → Glycerol [cytosol]. Glycerol transport via channel, encoded by LLMG_RS04450_missing or MBLCLPDI_01908 or LLMG_RS11665_missing.
- Glycine [extracellular space] + H+ [extracellular space] → Glycine [cytosol] + H+ [cytosol]. Glycine reversible transport via proton symport, encoded by MBLCLPDI_00106 or LLMG_RS01930_missing.
- Guanine [extracellular space] + H+ [extracellular space] → Guanine [cytosol] + H+ [cytosol]. Guanine reversible transport via proton symport, encoded by MBLCLPDI_00275 or MBLCLPDI_00549.
- H+ [extracellular space] + Hypoxanthine [extracellular space] → H+ [cytosol] + Hypoxanthine [cytosol]. Hypoxanthine reversible transport via proton symport, encoded by MBLCLPDI_00549.
- H+ [extracellular space] + L-Lysine [extracellular space] ⇌ H+ [cytosol] + L-Lysine [cytosol]. L lysine reversible transport via proton symport, encoded by MBLCLPDI_01657 or LLMG_RS01980_missing.
- Ammonium [extracellular space] ⇌ Ammonium [cytosol]. Ammonia reversible transport, encoded by MBLCLPDI_01562.
- Adenine [default] + H+ [extracellular space] ⇌ Adenine [cytosol] + H+ [cytosol]. adenine transport via proton symport reversible, encoded by MBLCLPDI_00275.
- L-Arabinose [default] ⇌ L-Arabinose [cytosol]. L arabinoase extracellular transport, encoded by MBLCLPDI_00529.
- Cytosine [default] + H+ [extracellular space] ⇌ Cytosine [cytosol] + H+ [cytosol]. cytosine transport inout via proton symporter, encoded by MBLCLPDI_00275.
- L-Fucose [default] + H+ [extracellular space] ⇌ L-Fucose [cytosol] + H+ [cytosol]. L fucose transport via proton symport, encoded by MBLCLPDI_00447.
- H+ [extracellular space] + Maltose [default] → H+ [cytosol] + Maltose [cytosol]. maltose transport in via proton symport, encoded by MBLCLPDI_00058.
- H+ [extracellular space] + Melibiose [default] → H+ [cytosol] + Melibiose [cytosol]. melibiose transport in via symport, encoded by MBLCLPDI_01924.

Subsystem: Transport, extracellular